Cardiolipin Biosynthesis CL(i-12:0/a-25:0/a-21:0/i-15:0)[rac] (SMP0371733)

Organism: Homo sapiens
Category: Metabolite Pathway / Metabolic

Description
Cardiolipin (CL) is an important component of the inner mitochondrial membrane where it constitutes about 20% of the total lipid composition. It is essential for the optimal function of numerous enzymes that are involved in mitochondrial energy metabolism (Wikipedia). Cardiolipin biosynthesis occurs mainly in the mitochondria, but there also exists an alternative synthesis route for CDP-diacylglycerol that takes place in the endoplasmic reticulum. This second route may supplement this pathway. All membrane-localized enzymes are coloured dark green in the image. First, dihydroxyacetone phosphate (or glycerone phosphate) from glycolysis is used by the cytosolic enzyme glycerol-3-phosphate dehydrogenase [NAD(+)] to synthesize sn-glycerol 3-phosphate. Second, the mitochondrial outer membrane enzyme glycerol-3-phosphate acyltransferase esterifies an acyl-group to the sn-1 position of sn-glycerol 3-phosphate to form 1-acyl-sn-glycerol 3-phosphate (lysophosphatidic acid or LPA). Third, the enzyme 1-acyl-sn-glycerol-3-phosphate acyltransferase converts LPA into phosphatidic acid (PA or 1,2-diacyl-sn-glycerol 3-phosphate) by esterifying an acyl-group to the sn-2 position of the glycerol backbone. PA is then transferred to the inner mitochondrial membrane to continue cardiolipin synthesis. Fourth, magnesium-dependent phosphatidate cytidylyltransferase catalyzes the conversion of PA into CDP-diacylglycerol. Fifth, CDP-diacylglycerol--glycerol-3-phosphate 3-phosphatidyltransferase synthesizes phosphatidylglycerophosphate (PGP). Sixth, phosphatidylglycerophosphatase and protein-tyrosine phosphatase dephosphorylates PGP to form phosphatidylglycerol (PG). Last, cardiolipin synthase catalyzes the synthesis of cardiolipin by transferring a phosphatidyl group from a second CDP-diacylglycerol to PG. It requires a divalent metal cation cofactor.

Proteins
Glycerol-3-phosphate dehydrogenase [NAD(+)], cytoplasmic (GPD1, P21695); 1-Acyl-sn-glycerol-3-phosphate acyltransferase epsilon (AGPAT5, Q9NUQ2); Phosphatidate cytidylyltransferase 2 (CDS2, O95674); CDP-diacylglycerol--glycerol-3-phosphate 3-phosphatidyltransferase, mitochondrial (PGS1, Q32NB8); Phosphatidylglycerophosphatase and protein-tyrosine phosphatase 1 (PTPMT1, Q8WUK0); Cardiolipin synthase (CRLS1, Q9UJA2); Glycerol-3-phosphate acyltransferase

Genes in the diagram
GPAM

Metabolites
Anteisopentacosanoyl-CoA; CDP-DG(a-21:0/i-15:0); CDP-DG(i-12:0/a-25:0); Coenzyme A; Cytidine monophosphate; Cytidine triphosphate; Dihydroxyacetone phosphate; Glycerol 3-phosphate; Hydrogen Ion; Isododecanoyl-CoA; LysoPA(i-12:0/0:0); NAD; NADH; PA(i-12:0/a-25:0); PG(16:0/16:0); PGP(i-12:0/a-25:0); Phosphate; Pyrophosphate; Water

Reactions among these elements
1. Dihydroxyacetone phosphate + NADH => Glycerol 3-phosphate + NAD; enzyme: Glycerol-3-phosphate dehydrogenase [NAD(+)], cytoplasmic (GPD1)
2. Isododecanoyl-CoA + Glycerol 3-phosphate => Coenzyme A + LysoPA(i-12:0/0:0); enzyme: Glycerol-3-phosphate acyltransferase (GPAM)
3. LysoPA(i-12:0/0:0) + Anteisopentacosanoyl-CoA => PA(i-12:0/a-25:0) + Coenzyme A; enzyme: 1-Acyl-sn-glycerol-3-phosphate acyltransferase epsilon (AGPAT5)
4. Cytidine triphosphate + PA(i-12:0/a-25:0) => Pyrophosphate + CDP-DG(i-12:0/a-25:0); enzyme: Phosphatidate cytidylyltransferase 2 (CDS2)
5. CDP-DG(i-12:0/a-25:0) + Glycerol 3-phosphate => PGP(i-12:0/a-25:0) + Cytidine monophosphate; enzyme: CDP-diacylglycerol--glycerol-3-phosphate 3-phosphatidyltransferase, mitochondrial (PGS1)

References
PMID 16678169, PMID 21173190, PMID 22409430, PMID 18238778, PMID 24549054, PMID 7772607, PMID 14702039, PMID 17974005